One subsystem of Gut microbiome atlas model msp_0222, a genome-scale metabolic model of [Clostridium] sp. CAG:354 28 25 (metagenomic species pangenome msp_0222): 4 reactions.
The model file names no subsystems; reactions are grouped by the subsystem or pathway that their identifiers have in BiGG, VMH, KEGG or MetaCyc, so a group may be only a fragment of its pathway.

reaction | equation | compartment | EC | gene rule | PMID
ATP:pyridoxal 5'-phosphotransferase | ATP + Pyridoxal -> ADP + Pyridoxal phosphate | cytosol | 2.7.1.35 | - | -
ATP:pyridoxal 5'-phosphotransferase | ATP + Pyridoxol -> ADP + Pyridoxine phosphate | cytosol | 2.7.1.35 | - | -
ATP:pyridoxal 5'-phosphotransferase | ATP + PM -> ADP + Pyridoxamine phosphate | cytosol | 2.7.1.35 | - | -
O-Phospho-4-hydroxy-L-threonine:2-oxoglutarate aminotransferase | 2-Oxoglutarate + 4-(Phosphonooxy)-threonine <-> L-Glutamate + 2-Oxo-3-hydroxy-4-phosphobutanoate | cytosol | 2.6.1.52 | - | -

Subsystem: Vitamin B6 metabolism